One subsystem of B. stercoris H1 (complicatedZ/CGP), a genome-scale metabolic model of an organism or community that the file does not name: 7 reactions and 9 genes.
The model file names no subsystems; reactions are grouped by the subsystem or pathway that their identifiers have in BiGG, VMH, KEGG or MetaCyc, so a group may be only a fragment of its pathway.

1. (S)-methylmalonyl-CoA carboxy-lyase (propanoyl-CoA-forming), EC 4.1.1.41, 4.1.1.94, 7.2.4.3
   H+ + D-methylmalonyl-CoA → CO2 + Propionyl-CoA  (cytosol)
   Genes: DHLNFPBA_00735 or DHLNFPBA_00738

2. propanoyl-CoA:formate C-propanoyltransferase, EC 2.3.1.-, 2.3.1.54
   CoA + 2-Oxobutyrate ⇌ Formate + Propionyl-CoA  (cytosol)
   Genes: DHLNFPBA_03509

3. propanoyl-CoA:phosphate propanoyltransferase, EC 2.3.1.-, 2.3.1.222, 2.3.1.8
   Phosphate + Propionyl-CoA ⇌ CoA + Propionyl phosphate  (cytosol)
   Genes: DHLNFPBA_01466

4. glycerone-phosphate phosphate-lyase (methylglyoxal-forming), EC 4.2.3.3
   Glycerone-phosphate → Phosphate + 2-Oxopropanal  (cytosol)
   Genes: DHLNFPBA_00458 or DHLNFPBA_00186

5. aldose reductase (methylglyoxal), EC 1.1.1.-
   NADPH + H+ + 2-Oxopropanal ⇌ NADP + Acetol  (cytosol)
   Genes: DHLNFPBA_01203

6. Propionyladenylate:CoA propionyltransferase, EC 6.2.1.1, 6.2.1.17
   CoA + Propionyladenylate → AMP + H+ + Propionyl-CoA  (cytosol)
   Genes: DHLNFPBA_03262

7. Propane-1,2-diol:NAD+ oxidoreductase, EC 1.1.1.77
   NAD + 1,2-Propanediol ⇌ NADH + H+ + L-Lactaldehyde  (cytosol)
   Genes: DHLNFPBA_03279

Genes: DHLNFPBA_00735, DHLNFPBA_00738, DHLNFPBA_03509, DHLNFPBA_00458, DHLNFPBA_00186, DHLNFPBA_01466, DHLNFPBA_03262, DHLNFPBA_03279, DHLNFPBA_01203

Subsystem: Propanoate metabolism